# Degradation of flavonoids - Actinoplanes sp. L3-i22
KEGG pathway actl00946
Organism: Actinoplanes sp. L3-i22 (Prokaryotes > Bacteria > Actinomycetota > Actinoplanes)
Derived from the reference map by orthology, which does not show that the pathway is active here.
Only part of this genome's gene assignments is listed here.
Class: Metabolism > Biosynthesis of other secondary metabolites

Flavonoids are polyphenolic compounds with the C6-C3-C6 skeleton structure. Natural flavonoids, including their O-glycoside and C-glycoside forms, are synthesized as plant secondary metabolites and thus ubiquitously found in foods of plant origin. Because of the potential health benefits of dietary flavonoids, there has been much interest in characterizing the involvement of gut microbiome and identifying key metabolites and their interactions. For example, equol metabolized from soy products is known to have estrogenic activity.

## Reactions
Daidzin => Daidzein. Daidzin + H2O <=> Daidzein + beta-D-Glucose (R13051, EC 3.2.1.21). Catalysed by beta-glucosidase: L3i22_011010, L3i22_013200, L3i22_016320, L3i22_019380, L3i22_026520, L3i22_040750, bglX (L3i22_086990); beta-glucosidase: L3i22_003270, L3i22_029180, bglB (L3i22_058470), bglB (L3i22_089640), L3i22_102720.
Genistin => Genistein. Genistin + H2O <=> Genistein + beta-D-Glucose (R13052, EC 3.2.1.21). Catalysed by beta-glucosidase: L3i22_011010, L3i22_013200, L3i22_016320, L3i22_019380, L3i22_026520, L3i22_040750, bglX; beta-glucosidase: L3i22_003270, L3i22_029180, bglB, L3i22_102720.
Rutin => Isoquercitrin. Rutin + H2O <=> Isoquercitrin + beta-L-Rhamnose (R13063, EC 3.2.1.40). Catalysed by alpha-L-rhamnosidase: L3i22_033390, L3i22_042490, L3i22_056190.
Isoquercitrin => Quercetin. Isoquercitrin + H2O <=> Quercetin + beta-D-Glucose (R13065, EC 3.2.1.21). Catalysed by beta-glucosidase: L3i22_011010, L3i22_013200, L3i22_016320, L3i22_019380, L3i22_026520, L3i22_040750, bglX; beta-glucosidase: L3i22_003270, L3i22_029180, bglB, L3i22_102720.
Naringin => Naringenin 7-O-beta-D-glucoside. Naringin + H2O <=> Naringenin 7-O-beta-D-glucoside + beta-L-Rhamnose (R13064, EC 3.2.1.40). Catalysed by alpha-L-rhamnosidase: L3i22_033390, L3i22_042490, L3i22_056190.
Naringenin 7-O-beta-D-glucoside => Naringenin. Naringenin 7-O-beta-D-glucoside + H2O <=> Naringenin + beta-D-Glucose (R13081, EC 3.2.1.21). Catalysed by beta-glucosidase: L3i22_011010, L3i22_013200, L3i22_016320, L3i22_019380, L3i22_026520, L3i22_040750, bglX; beta-glucosidase: L3i22_003270, L3i22_029180, bglB, L3i22_102720.
